De Novo Triacylglycerol Biosynthesis TG(20:0/20:4(5Z,8Z,11Z,14Z)/22:1(13Z)) (SMP0091535, PW092556)

Organism: Rattus norvegicus
Category: Metabolic

Description:
A triglyceride (TG, triacylglycerol, TAG, or triacylglyceride) is an ester derived from glycerol and three fatty acids. Triglycerides are the main constituents of body fat in humans and other animals, as well as vegetable fat. They are also present in the blood to enable the bidirectional transference of adipose fat and blood glucose from the liver, and are a major component of human skin oils (Wikipedia). De novo biosynthesis of triglycerides is also known as the phosphatidic acid pathway, and it is mainly associated with the liver and adipose tissue. All membrane-localized enzymes are coloured dark green in the image. First, dihydroxyacetone phosphate (or glycerone phosphate) from glycolysis is used by the cytosolic enzyme glycerol-3-phosphate dehydrogenase [NAD(+)] to synthesize sn-glycerol 3-phosphate. Second, the mitochondrial outer membrane enzyme glycerol-3-phosphate acyltransferase esterifies an acyl-group to the sn-1 position of sn-glycerol 3-phosphate to form 1-acyl-sn-glycerol 3-phosphate (lysophosphatidic acid or LPA). The next three steps are localized to the endoplasmic reticulum membrane. The enzyme 1-acyl-sn-glycerol-3-phosphate acyltransferase converts LPA into phosphatidic acid (1,2-diacyl-sn-glycerol 3-phosphate) by esterifying an acyl-group to the sn-2 position of the glycerol backbone. Next, magnesium-dependent phosphatidate phosphatase catalyzes the conversion of phosphatidic acid into diacylglycerol. Last, the enzyme diacylglycerol O-acyltransferase synthesizes triacylglycerol from diacylglycerol and a fatty acyl-CoA.

Reactions and transport:
1. NADH + Dihydroxyacetone phosphate + Hydrogen Ion => NAD + Glycerol 3-phosphate; catalysed by Glycerol-3-phosphate dehydrogenase [NAD(+)], cytoplasmic (Gpd1l)
2. Eicosanoyl-CoA + Glycerol 3-phosphate => Coenzyme A + LPA(20:0/0:0); catalysed by Glycerol-3-phosphate acyltransferase 2, mitochondrial (Gpat2)
3. Transport: LPA(20:0/0:0) [Mitochondrial Outer Membrane] => LPA(20:0/0:0) [Endoplasmic Reticulum Membrane]
4. LPA(20:0/0:0) + Arachidonyl-CoA => Coenzyme A + PA(20:0/20:4(5Z,8Z,11Z,14Z)); catalysed by 1-acylglycerol-3-phosphate O-acyltransferase 1
5. Water + PA(20:0/20:4(5Z,8Z,11Z,14Z)) => DG(20:0/20:4(5Z,8Z,11Z,14Z)/0:0) + Phosphate; catalysed by Lipin 2
6. DG(20:0/20:4(5Z,8Z,11Z,14Z)/0:0) + Erucoyl-CoA => Coenzyme A + TG(20:0/20:4(5Z,8Z,11Z,14Z)/22:1(13Z)); catalysed by Diacylglycerol O-acyltransferase (Dgat1)

Linked pathways:
Glycolysis via Dihydroxyacetone phosphate

Proteins:
Glycerol-3-phosphate dehydrogenase [NAD(+)] (Gpd1l, D3ZAP9); Glycerol-3-phosphate acyltransferase 2, mitochondrial (Gpat2, D3ZI76); 1-acylglycerol-3-phosphate O-acyltransferase 1; Lipin 2; Diacylglycerol O-acyltransferase 1 (Dgat1, Q9ERM3)

Metabolites:
Arachidonyl-CoA; Coenzyme A; DG(20:0/20:4(5Z,8Z,11Z,14Z)/0:0); Dihydroxyacetone phosphate; Eicosanoyl-CoA; Erucoyl-CoA; Glycerol 3-phosphate; Hydrogen Ion; LPA(20:0/0:0); NAD; NADH; PA(20:0/20:4(5Z,8Z,11Z,14Z)); Phosphate; TG(20:0/20:4(5Z,8Z,11Z,14Z)/22:1(13Z)); Water